Path2Models BMID000000140631: Taurine and hypotaurine metabolism
Organism: Blattabacterium sp. subsp. Periplaneta americana (strain BPLAN)
1 reaction and 2 genes.
The model assigns no subsystems; reactions are grouped by the KEGG pathway of their KEGG reaction, so a group may be only a fragment of its pathway. Arrows are two-way because the pipeline did not curate directions.

reaction | equation | compartment | EC | gene rule | PMID
MNXR32818_i: L-glutamate:NAD+ oxidoreductase (deaminating) | H2O + NAD(+) + L-glutamate <-> H(+) + NADH(2-) + NH4(+) + 2-oxoglutarate | intracellular | 1.4.1.2, 1.4.1.3, 1.4.1.4 | BPLAN_514 or BPLAN_285 | -